C5-branched dibasic acid metabolism in Saccharomyces cerevisiae S288C
Subsystem of The Consensus Genome-Scale Metabolic Model of Yeast (hongzhonglu/digital_cell_course), a genome-scale metabolic model of Saccharomyces cerevisiae S288C. It holds 3 reactions and 1 gene.

reaction | equation | compartment | EC | gene rule | PMID
r_1008: spontaneous cis-aconitate(3-) to trans-aconitate | cis-aconitate <-> trans-aconitate | mitochondrion | - | - | 11329290
r_1009: spontaneous cis-aconitate(3-) to trans-aconitate | cis-aconitate <-> trans-aconitate | cytoplasm | - | - | 11329290
r_4184: 4-hydroxy-4-methyl-2-oxoglutarate pyruvate-lyase (pyruvate-forming) | 4-hydroxy-4-methyl-2-oxoglutarate <-> 2 pyruvate | cytoplasm | 4.1.3.17, 4.1.1.3 | YER010C | -